Pathway: Biosynthesis of amino acids - Haemophilus influenzae 723
KEGG pathway hix01230
Organism: Haemophilus influenzae 723 (Prokaryotes > Bacteria > other Gammaproteobacteria > Haemophilus)
Derived from the reference map by orthology, which does not show that the pathway is active here.
Class: Pathway map

This map presents a modular architecture of the biosynthesis pathways of twenty amino acids, which may be viewed as consisting of the core part and its extensions. The core part is the KEGG module for conversion of three-carbon compounds from glyceraldehyde-3P to pyruvate, together with the pathways around serine and glycine. This KEGG module is the most conserved one in the KEGG MODULE database and is found in almost all the completely sequenced genomes. The extensions are the pathways containing the reaction modules RM001, RM033, RM032, and RM002 for biosynthesis of branched-chain amino acids (left) and basic amino acids (bottom), and the pathways for biosynthesis of histidine and aromatic amino acids (top right). It is interesting to note that the so-called essential amino acids that cannot be synthesized in human and other organisms generally appear in these extensions. Furthermore, the bottom extension of basic amino acids appears to be most divergent containing multiple pathways for lysine biosynthesis and multiple gene sets for arginine biosynthesis.

Valine/isoleucine biosynthesis, pyruvate => valine / 2-oxobutanoate => isoleucine (module M00019, complete in this genome):
1) Pyruvate => (S)-2-Acetolactate. (S)-2-Acetolactate + CO2 <=> 2 Pyruvate (R00226, EC 2.2.1.6). Catalysed by acetolactate synthase I/II/III large subunit: ilvI (NTHI723_01802); acetolactate synthase I/III small subunit: ilvH (NTHI723_01803).
2) (S)-2-Acetolactate <=> 3-Hydroxy-3-methyl-2-oxobutanoic acid (R05071, EC 1.1.1.86). Catalysed by ketol-acid reductoisomerase: ilvC (NTHI723_01020).
3) 3-Hydroxy-3-methyl-2-oxobutanoic acid => (R)-2,3-Dihydroxy-3-methylbutanoate. (R)-2,3-Dihydroxy-3-methylbutanoate + NADP+ <=> 3-Hydroxy-3-methyl-2-oxobutanoic acid + NADPH + H+ (R04440, EC 1.1.1.86). Catalysed by ketol-acid reductoisomerase: ilvC.
Alternative to steps 2-3: (S)-2-Acetolactate => (R)-2,3-Dihydroxy-3-methylbutanoate. (R)-2,3-Dihydroxy-3-methylbutanoate + NADP+ <=> (S)-2-Acetolactate + NADPH + H+ (R04439, EC 1.1.1.86). Catalysed by ketol-acid reductoisomerase: ilvC.
4) (R)-2,3-Dihydroxy-3-methylbutanoate => 3-Methyl-2-oxobutanoic acid. (R)-2,3-Dihydroxy-3-methylbutanoate <=> 3-Methyl-2-oxobutanoic acid + H2O (R04441, EC 4.2.1.9). Catalysed by dihydroxy-acid dehydratase: ilvD (NTHI723_00924).
5) 3-Methyl-2-oxobutanoic acid <=> L-Valine. L-Valine + 2-Oxoglutarate <=> 3-Methyl-2-oxobutanoic acid + L-Glutamate (R01214, EC 2.6.1.42). Catalysed by branched-chain amino acid aminotransferase: ilvE (NTHI723_00454).
6) New starting compound: 2-Oxobutanoate => (S)-2-Aceto-2-hydroxybutanoate. Pyruvate + 2-Oxobutanoate <=> (S)-2-Aceto-2-hydroxybutanoate + CO2 (R08648, EC 2.2.1.6). Catalysed by acetolactate synthase I/II/III large subunit: ilvI; acetolactate synthase I/III small subunit: ilvH.
7) (S)-2-Aceto-2-hydroxybutanoate <=> (R)-3-Hydroxy-3-methyl-2-oxopentanoate (R05069, EC 1.1.1.86). Catalysed by ketol-acid reductoisomerase: ilvC.
8) (R)-3-Hydroxy-3-methyl-2-oxopentanoate => (R)-2,3-Dihydroxy-3-methylpentanoate. (R)-2,3-Dihydroxy-3-methylpentanoate + NADP+ <=> (R)-3-Hydroxy-3-methyl-2-oxopentanoate + NADPH + H+ (R05068, EC 1.1.1.86). Catalysed by ketol-acid reductoisomerase: ilvC.
9) (R)-2,3-Dihydroxy-3-methylpentanoate => (S)-3-Methyl-2-oxopentanoic acid. (R)-2,3-Dihydroxy-3-methylpentanoate <=> (S)-3-Methyl-2-oxopentanoic acid + H2O (R05070, EC 4.2.1.9). Catalysed by dihydroxy-acid dehydratase: ilvD.
10) (S)-3-Methyl-2-oxopentanoic acid <=> L-Isoleucine. L-Isoleucine + 2-Oxoglutarate <=> (S)-3-Methyl-2-oxopentanoic acid + L-Glutamate (R02199, EC 2.6.1.42). Catalysed by branched-chain amino acid aminotransferase: ilvE.

Methionine biosynthesis, aspartate => homoserine => methionine (module M00017, complete in this genome):
1) L-Aspartate => 4-Phospho-L-aspartate. ATP + L-Aspartate <=> ADP + 4-Phospho-L-aspartate (R00480, EC 2.7.2.4). Catalysed by bifunctional aspartokinase / homoserine dehydrogenase 1: thrA (NTHI723_01623).
2) 4-Phospho-L-aspartate => L-Aspartate 4-semialdehyde. L-Aspartate 4-semialdehyde + Orthophosphate + NADP+ <=> 4-Phospho-L-aspartate + NADPH + H+ (R02291, EC 1.2.1.11). Catalysed by aspartate-semialdehyde dehydrogenase: asd (NTHI723_01058).
3) L-Aspartate 4-semialdehyde => L-Homoserine. L-Homoserine + NAD+ <=> L-Aspartate 4-semialdehyde + NADH + H+ (R01773, EC 1.1.1.3). Catalysed by bifunctional aspartokinase / homoserine dehydrogenase 1: thrA. Alternatively: L-Homoserine + NADP+ <=> L-Aspartate 4-semialdehyde + NADPH + H+ (R01775, EC 1.1.1.3). Catalysed by bifunctional aspartokinase / homoserine dehydrogenase 1: thrA.
4) L-Homoserine => O-Succinyl-L-homoserine. Succinyl-CoA + L-Homoserine <=> CoA + O-Succinyl-L-homoserine (R01777, EC 2.3.1.46). Catalysed by homoserine O-acetyltransferase/O-succinyltransferase: metX (NTHI723_00301).
5) O-Succinyl-L-homoserine => L-Cystathionine. O-Succinyl-L-homoserine + L-Cysteine <=> L-Cystathionine + Succinate (R03260, EC 2.5.1.48). Catalysed by cystathionine gamma-synthase: metI_2 (NTHI723_01630).
6) From the product of step 3: L-Homoserine => O-Phospho-L-homoserine. ATP + L-Homoserine <=> ADP + O-Phospho-L-homoserine (R01771, EC 2.7.1.39). Catalysed by homoserine kinase: thrB (NTHI723_01624).
7) O-Phospho-L-homoserine => L-Cystathionine. Reaction R13363. No gene is listed for this step.
8) L-Cystathionine => L-Homocysteine. L-Cystathionine + H2O <=> L-Homocysteine + Ammonia + Pyruvate (R01286, EC 4.4.1.13). Catalysed by cysteine-S-conjugate beta-lyase: metC (NTHI723_01581); cysteine-S-conjugate beta-lyase: patB (NTHI723_00531).
9) L-Homocysteine => L-Methionine. 5-Methyltetrahydrofolate + L-Homocysteine <=> Tetrahydrofolate + L-Methionine (R00946, EC 2.1.1.13). Catalysed by 5-methyltetrahydrofolate--homocysteine methyltransferase: metH (NTHI723_00595). Alternatively: 5-Methyltetrahydropteroyltri-L-glutamate + L-Homocysteine <=> Tetrahydropteroyltri-L-glutamate + L-Methionine (R04405, EC 2.1.1.14). Catalysed by 5-methyltetrahydropteroyltriglutamate--homocysteine methyltransferase: metE (NTHI723_01764).

Histidine biosynthesis, PRPP => histidine (module M00026, complete in this genome):
1) 5-Phospho-alpha-D-ribose 1-diphosphate => 1-(5-Phospho-D-ribosyl)-ATP. 1-(5-Phospho-D-ribosyl)-ATP + Diphosphate <=> ATP + 5-Phospho-alpha-D-ribose 1-diphosphate (R01071, EC 2.4.2.17). Catalysed by ATP phosphoribosyltransferase: hisG (NTHI723_01220).
2) 1-(5-Phospho-D-ribosyl)-ATP => Phosphoribosyl-AMP. 1-(5-Phospho-D-ribosyl)-ATP + H2O <=> Phosphoribosyl-AMP + Diphosphate (R04035, EC 3.6.1.31). Catalysed by phosphoribosyl-AMP cyclohydrolase / phosphoribosyl-ATP pyrophosphohydrolase: hisE (NTHI723_01213).
3) Phosphoribosyl-AMP => 5-(5-Phospho-D-ribosylaminoformimino)-1-(5-phosphoribosyl)-imidazole-4-carboxamide. Phosphoribosyl-AMP + H2O <=> 5-(5-Phospho-D-ribosylaminoformimino)-1-(5-phosphoribosyl)-imidazole-4-carboxamide (R04037, EC 3.5.4.19). Catalysed by phosphoribosyl-AMP cyclohydrolase / phosphoribosyl-ATP pyrophosphohydrolase: hisE.
4) 5-(5-Phospho-D-ribosylaminoformimino)-1-(5-phosphoribosyl)-imidazole-4-carboxamide <=> N-(5'-Phospho-D-1'-ribulosylformimino)-5-amino-1-(5''-phospho-D-ribosyl)-4-imidazolecarboxamide (R04640, EC 5.3.1.16). Catalysed by phosphoribosylformimino-5-aminoimidazole carboxamide ribotide isomerase: hisA (NTHI723_01215).
5) N-(5'-Phospho-D-1'-ribulosylformimino)-5-amino-1-(5''-phospho-D-ribosyl)-4-imidazolecarboxamide => D-erythro-1-(Imidazol-4-yl)glycerol 3-phosphate. N-(5'-Phospho-D-1'-ribulosylformimino)-5-amino-1-(5''-phospho-D-ribosyl)-4-imidazolecarboxamide + L-Glutamine <=> D-erythro-1-(Imidazol-4-yl)glycerol 3-phosphate + 1-(5'-Phosphoribosyl)-5-amino-4-imidazolecarboxamide + L-Glutamate (R04558, EC 4.3.2.10). Catalysed by imidazole glycerol-phosphate synthase subunit HisF: hisF (NTHI723_01214); imidazole glycerol-phosphate synthase subunit HisH: hisH (NTHI723_01216).
6) D-erythro-1-(Imidazol-4-yl)glycerol 3-phosphate => 3-(Imidazol-4-yl)-2-oxopropyl phosphate. D-erythro-1-(Imidazol-4-yl)glycerol 3-phosphate <=> 3-(Imidazol-4-yl)-2-oxopropyl phosphate + H2O (R03457, EC 4.2.1.19). Catalysed by imidazoleglycerol-phosphate dehydratase / histidinol-phosphatase: hisB (NTHI723_01217).
7) 3-(Imidazol-4-yl)-2-oxopropyl phosphate => L-Histidinol phosphate. L-Histidinol phosphate + 2-Oxoglutarate <=> 3-(Imidazol-4-yl)-2-oxopropyl phosphate + L-Glutamate (R03243, EC 2.6.1.9). Catalysed by histidinol-phosphate aminotransferase: hisC2 (NTHI723_00479), hisC (NTHI723_01218).
8) L-Histidinol phosphate => L-Histidinol. L-Histidinol phosphate + H2O <=> L-Histidinol + Orthophosphate (R03013, EC 3.1.3.15). Catalysed by imidazoleglycerol-phosphate dehydratase / histidinol-phosphatase: hisB.
9) L-Histidinol => L-Histidinal. L-Histidinol + NAD+ <=> L-Histidinal + NADH + H+ (R03012, EC 1.1.1.23). Catalysed by histidinol dehydrogenase: hisD (NTHI723_01219).
10) L-Histidinal => L-Histidine. L-Histidinal + H2O + NAD+ <=> L-Histidine + NADH + H+ (R01163, EC 1.1.1.23). Catalysed by histidinol dehydrogenase: hisD.

Shikimate pathway, phosphoenolpyruvate + erythrose-4P => chorismate (module M00022, complete in this genome):
1) Phosphoenolpyruvate + D-Erythrose 4-phosphate => 2-Dehydro-3-deoxy-D-arabino-heptonate 7-phosphate. Phosphoenolpyruvate + D-Erythrose 4-phosphate + H2O <=> 2-Dehydro-3-deoxy-D-arabino-heptonate 7-phosphate + Orthophosphate (R01826, EC 2.5.1.54). Catalysed by 3-deoxy-7-phosphoheptulonate synthase: aroG (NTHI723_00028).
2) 2-Dehydro-3-deoxy-D-arabino-heptonate 7-phosphate => 3-Dehydroquinate. 2-Dehydro-3-deoxy-D-arabino-heptonate 7-phosphate <=> 3-Dehydroquinate + Orthophosphate (R03083, EC 4.2.3.4). Catalysed by 3-dehydroquinate synthase: aroB (NTHI723_01496).
3) 3-Dehydroquinate => 3-Dehydroshikimate. 3-Dehydroquinate <=> 3-Dehydroshikimate + H2O (R03084, EC 4.2.1.10). Catalysed by 3-dehydroquinate dehydratase II: aroQ (NTHI723_00643).
4) 3-Dehydroshikimate => Shikimate. Shikimate + NADP+ <=> 3-Dehydroshikimate + NADPH + H+ (R02413, EC 1.1.1.25). Catalysed by shikimate dehydrogenase: NTHI723_00963, aroE (NTHI723_01047).
5) Shikimate => Shikimate 3-phosphate. ATP + Shikimate <=> ADP + Shikimate 3-phosphate (R02412, EC 2.7.1.71). Catalysed by shikimate kinase: aroK (NTHI723_01497).
6) Shikimate 3-phosphate => 5-O-(1-Carboxyvinyl)-3-phosphoshikimate. Phosphoenolpyruvate + Shikimate 3-phosphate <=> Orthophosphate + 5-O-(1-Carboxyvinyl)-3-phosphoshikimate (R03460, EC 2.5.1.19). Catalysed by 3-phosphoshikimate 1-carboxyvinyltransferase: aroA (NTHI723_01798).
7) 5-O-(1-Carboxyvinyl)-3-phosphoshikimate => Chorismate. 5-O-(1-Carboxyvinyl)-3-phosphoshikimate <=> Chorismate + Orthophosphate (R01714, EC 4.2.3.5). Catalysed by chorismate synthase: aroC (NTHI723_01508).

Tryptophan biosynthesis, chorismate => tryptophan (module M00023, complete in this genome):
1) Chorismate => Anthranilate. Chorismate + Ammonia <=> Anthranilate + Pyruvate + H2O (R00985, EC 4.1.3.27). Catalysed by anthranilate synthase component I: trpE (NTHI723_00190); anthranilate synthase component II: trpG_1 (NTHI723_00189). Alternatively: Chorismate + L-Glutamine <=> Anthranilate + Pyruvate + L-Glutamate (R00986, EC 4.1.3.27). Catalysed by anthranilate synthase component I: trpE; anthranilate synthase component II: trpG_1.
2) Anthranilate => N-(5-Phospho-D-ribosyl)anthranilate. N-(5-Phospho-D-ribosyl)anthranilate + Diphosphate <=> Anthranilate + 5-Phospho-alpha-D-ribose 1-diphosphate (R01073, EC 2.4.2.18). Catalysed by anthranilate phosphoribosyltransferase: trpD (NTHI723_00187).
3) N-(5-Phospho-D-ribosyl)anthranilate <=> 1-(2-Carboxyphenylamino)-1-deoxy-D-ribulose 5-phosphate (R03509, EC 5.3.1.24). Catalysed by indole-3-glycerol phosphate synthase / phosphoribosylanthranilate isomerase: trpC (NTHI723_00186).
4) 1-(2-Carboxyphenylamino)-1-deoxy-D-ribulose 5-phosphate => Indoleglycerol phosphate. 1-(2-Carboxyphenylamino)-1-deoxy-D-ribulose 5-phosphate <=> Indoleglycerol phosphate + CO2 + H2O (R03508, EC 4.1.1.48). Catalysed by indole-3-glycerol phosphate synthase / phosphoribosylanthranilate isomerase: trpC.
5) Indoleglycerol phosphate => L-Tryptophan. L-Serine + Indoleglycerol phosphate <=> L-Tryptophan + D-Glyceraldehyde 3-phosphate + H2O (R02722, EC 4.2.1.20). Catalysed by tryptophan synthase alpha chain: trpA (NTHI723_00127); tryptophan synthase beta chain: trpB (NTHI723_00128).

Glycolysis, core module involving three-carbon compounds (module M00002, complete in this genome):
1) Glycerone phosphate <=> D-Glyceraldehyde 3-phosphate. D-Glyceraldehyde 3-phosphate <=> Glycerone phosphate (R01015, EC 5.3.1.1). Catalysed by triosephosphate isomerase (TIM): tpiA (NTHI723_01024).
2) D-Glyceraldehyde 3-phosphate <=> 3-Phospho-D-glyceroyl phosphate. D-Glyceraldehyde 3-phosphate + Orthophosphate + NAD+ <=> 3-Phospho-D-glyceroyl phosphate + NADH + H+ (R01061, EC 1.2.1.12). Catalysed by glyceraldehyde 3-phosphate dehydrogenase (phosphorylating): gapA (NTHI723_01717).
3) 3-Phospho-D-glyceroyl phosphate <=> 3-Phospho-D-glycerate. ATP + 3-Phospho-D-glycerate <=> ADP + 3-Phospho-D-glyceroyl phosphate (R01512, EC 2.7.2.3). Catalysed by phosphoglycerate kinase: pgk (NTHI723_01169).
4) 3-Phospho-D-glycerate <=> 2-Phospho-D-glycerate. 2-Phospho-D-glycerate <=> 3-Phospho-D-glycerate (R01518, EC 5.4.2.11). Catalysed by 2,3-bisphosphoglycerate-dependent phosphoglycerate mutase: gpmA (NTHI723_00855).
5) 2-Phospho-D-glycerate <=> Phosphoenolpyruvate. 2-Phospho-D-glycerate <=> Phosphoenolpyruvate + H2O (R00658, EC 4.2.1.11). Catalysed by enolase 1/2/3: eno (NTHI723_00681).
6) Phosphoenolpyruvate => Pyruvate. ATP + Pyruvate <=> ADP + Phosphoenolpyruvate (R00200, EC 2.7.1.40). Catalysed by pyruvate kinase: pykA (NTHI723_01812).

Pentose phosphate pathway, non-oxidative phase, fructose-6P => ribose-5P (module M00007, complete in this genome):
1) D-Fructose 6-phosphate + D-Glyceraldehyde 3-phosphate <=> D-Erythrose 4-phosphate + D-Xylulose 5-phosphate (R01067, EC 2.2.1.1). Catalysed by transketolase: tktA (NTHI723_00603).
2) D-Erythrose 4-phosphate + D-Fructose 6-phosphate <=> Sedoheptulose 7-phosphate + D-Glyceraldehyde 3-phosphate. Sedoheptulose 7-phosphate + D-Glyceraldehyde 3-phosphate <=> D-Erythrose 4-phosphate + D-Fructose 6-phosphate (R08575, EC 2.2.1.2). Catalysed by transaldolase: talB (NTHI723_00517).
3) Sedoheptulose 7-phosphate + D-Glyceraldehyde 3-phosphate <=> D-Ribose 5-phosphate + D-Xylulose 5-phosphate (R01641, EC 2.2.1.1). Catalysed by transketolase: tktA.
4) D-Xylulose 5-phosphate <=> D-Ribulose 5-phosphate. D-Ribulose 5-phosphate <=> D-Xylulose 5-phosphate (R01529, EC 5.1.3.1). Catalysed by ribulose-phosphate 3-epimerase: rpe (NTHI723_01128).
5) D-Ribulose 5-phosphate <=> D-Ribose 5-phosphate. D-Ribose 5-phosphate <=> D-Ribulose 5-phosphate (R01056, EC 5.3.1.6). Catalysed by ribose 5-phosphate isomerase A: rpiA (NTHI723_01224).

Serine biosynthesis, glycerate-3P => serine (module M00020, complete in this genome):
1) 3-Phospho-D-glycerate <=> 3-Phosphonooxypyruvate. 3-Phospho-D-glycerate + NAD+ <=> 3-Phosphonooxypyruvate + NADH + H+ (R01513, EC 1.1.1.95). Catalysed by D-3-phosphoglycerate dehydrogenase / 2-oxoglutarate reductase: serA (NTHI723_01223).
2) 3-Phosphonooxypyruvate <=> O-Phospho-L-serine. O-Phospho-L-serine + 2-Oxoglutarate <=> 3-Phosphonooxypyruvate + L-Glutamate (R04173, EC 2.6.1.52). Catalysed by phosphoserine aminotransferase: serC (NTHI723_00478).
3) O-Phospho-L-serine => L-Serine. O-Phospho-L-serine + H2O <=> L-Serine + Orthophosphate (R00582, EC 3.1.3.3). Catalysed by phosphoserine phosphatase: serB (NTHI723_00602).

Proline biosynthesis, glutamate => proline (module M00015, complete in this genome):
1) L-Glutamate => L-Glutamyl 5-phosphate. ATP + L-Glutamate <=> ADP + L-Glutamyl 5-phosphate (R00239, EC 2.7.2.11). Catalysed by glutamate 5-kinase: proB (NTHI723_00715).
2) L-Glutamyl 5-phosphate => L-Glutamate 5-semialdehyde. L-Glutamate 5-semialdehyde + Orthophosphate + NADP+ <=> L-Glutamyl 5-phosphate + NADPH + H+ (R03313, EC 1.2.1.41). Catalysed by glutamate-5-semialdehyde dehydrogenase: proA (NTHI723_00324).
3) L-Glutamate 5-semialdehyde => (S)-1-Pyrroline-5-carboxylate. L-Glutamate 5-semialdehyde <=> (S)-1-Pyrroline-5-carboxylate + H2O (R03314). Non-enzymatic.
4) (S)-1-Pyrroline-5-carboxylate => L-Proline. L-Proline + NADP+ <=> (S)-1-Pyrroline-5-carboxylate + NADPH + H+ (R01251, EC 1.5.1.2). Catalysed by pyrroline-5-carboxylate reductase: proC (NTHI723_01377).

Arginine biosynthesis, ornithine => arginine (module M00844, complete in this genome):
1) Carbamoyl phosphate + L-Ornithine => L-Citrulline. Carbamoyl phosphate + L-Ornithine <=> Orthophosphate + L-Citrulline (R01398, EC 2.1.3.3). Catalysed by ornithine carbamoyltransferase: arcB_1 (NTHI723_01089).
2) L-Citrulline + L-Aspartate => N-(L-Arginino)succinate. ATP + L-Citrulline + L-Aspartate <=> AMP + Diphosphate + N-(L-Arginino)succinate (R01954, EC 6.3.4.5). Catalysed by argininosuccinate synthase: argG (NTHI723_01740).
3) N-(L-Arginino)succinate => L-Arginine + Fumarate. N-(L-Arginino)succinate <=> Fumarate + L-Arginine (R01086, EC 4.3.2.1). Catalysed by argininosuccinate lyase: argH (NTHI723_00797).

Cysteine biosynthesis, serine => cysteine (module M00021, complete in this genome):
1) L-Serine => O-Acetyl-L-serine. L-Serine + Acetyl-CoA <=> O-Acetyl-L-serine + CoA (R00586, EC 2.3.1.30). Catalysed by serine O-acetyltransferase: cysE (NTHI723_00964).
2) O-Acetyl-L-serine + Hydrogen sulfide => L-Cysteine. O-Acetyl-L-serine + Hydrogen sulfide <=> L-Cysteine + Acetate (R00897, EC 2.5.1.47). Catalysed by cysteine synthase: cysK (NTHI723_00536).

Lysine biosynthesis, succinyl-DAP pathway, aspartate => lysine (module M00016, partly present):
1) L-Aspartate => 4-Phospho-L-aspartate. Reaction R00480 (thrA), as in step 1 of module M00017.
2) 4-Phospho-L-aspartate => L-Aspartate 4-semialdehyde. Reaction R02291 (asd), as in step 2 of module M00017.
3) L-Aspartate 4-semialdehyde => (2S,4S)-4-Hydroxy-2,3,4,5-tetrahydrodipicolinate. L-Aspartate 4-semialdehyde + Pyruvate <=> (2S,4S)-4-Hydroxy-2,3,4,5-tetrahydrodipicolinate + H2O (R10147, EC 4.3.3.7). Catalysed by 4-hydroxy-tetrahydrodipicolinate synthase: dapA (NTHI723_01444).
4) (2S,4S)-4-Hydroxy-2,3,4,5-tetrahydrodipicolinate => 2,3,4,5-Tetrahydrodipicolinate. 2,3,4,5-Tetrahydrodipicolinate + NAD+ + H2O <=> (2S,4S)-4-Hydroxy-2,3,4,5-tetrahydrodipicolinate + NADH + H+ (R04198, EC 1.17.1.8). Catalysed by 4-hydroxy-tetrahydrodipicolinate reductase: dapB (NTHI723_00059). Alternatively: 2,3,4,5-Tetrahydrodipicolinate + NADP+ + H2O <=> (2S,4S)-4-Hydroxy-2,3,4,5-tetrahydrodipicolinate + NADPH + H+ (R04199, EC 1.17.1.8). Catalysed by 4-hydroxy-tetrahydrodipicolinate reductase: dapB.
5) 2,3,4,5-Tetrahydrodipicolinate => N-Succinyl-2-L-amino-6-oxoheptanedioate. Succinyl-CoA + 2,3,4,5-Tetrahydrodipicolinate + H2O <=> CoA + N-Succinyl-2-L-amino-6-oxoheptanedioate (R04365, EC 2.3.1.117). Catalysed by 2,3,4,5-tetrahydropyridine-2,6-dicarboxylate N-succinyltransferase: dapD (NTHI723_00417).
6) N-Succinyl-2-L-amino-6-oxoheptanedioate => N-Succinyl-LL-2,6-diaminoheptanedioate. Reaction R04475. No gene is listed for this step.
7) N-Succinyl-LL-2,6-diaminoheptanedioate => LL-2,6-Diaminoheptanedioate. N-Succinyl-LL-2,6-diaminoheptanedioate + H2O <=> Succinate + LL-2,6-Diaminoheptanedioate (R02734, EC 3.5.1.18). Catalysed by succinyl-diaminopimelate desuccinylase: dapE (NTHI723_01611).
8) LL-2,6-Diaminoheptanedioate <=> meso-2,6-Diaminoheptanedioate (R02735, EC 5.1.1.7). Catalysed by diaminopimelate epimerase: dapF (NTHI723_00914).
9) meso-2,6-Diaminoheptanedioate => L-Lysine. meso-2,6-Diaminoheptanedioate <=> L-Lysine + CO2 (R00451, EC 4.1.1.20). Catalysed by diaminopimelate decarboxylase: lysA (NTHI723_00936).

Phenylalanine biosynthesis, chorismate => phenylpyruvate => phenylalanine (module M00024, partly present):
1) Chorismate <=> Prephenate (R01715, EC 5.4.99.5). Catalysed by chorismate mutase / prephenate dehydratase: pheA (NTHI723_00499); chorismate mutase / prephenate dehydrogenase: tyrA (NTHI723_00246).
2) Prephenate => Phenylpyruvate. Prephenate <=> Phenylpyruvate + H2O + CO2 (R01373, EC 4.2.1.51). Catalysed by chorismate mutase / prephenate dehydratase: pheA.
3) Phenylpyruvate => L-Phenylalanine. L-Phenylalanine + 2-Oxoglutarate <=> Phenylpyruvate + L-Glutamate (R00694, EC 2.6.1.1, 2.6.1.9). Catalysed by aspartate aminotransferase: aspC (NTHI723_00398); histidinol-phosphate aminotransferase: hisC2, hisC.

Tyrosine biosynthesis, chorismate => HPP => tyrosine (module M00025, partly present):
1) Chorismate => Prephenate. Reaction R01715 (pheA, tyrA), as in step 1 of module M00024.
2) Prephenate => 3-(4-Hydroxyphenyl)pyruvate. Prephenate + NAD+ <=> 3-(4-Hydroxyphenyl)pyruvate + CO2 + NADH + H+ (R01728, EC 1.3.1.12). Catalysed by chorismate mutase / prephenate dehydrogenase: tyrA.
3) 3-(4-Hydroxyphenyl)pyruvate => L-Tyrosine. L-Tyrosine + 2-Oxoglutarate <=> 3-(4-Hydroxyphenyl)pyruvate + L-Glutamate (R00734, EC 2.6.1.1, 2.6.1.9). Catalysed by aspartate aminotransferase: aspC; histidinol-phosphate aminotransferase: hisC2, hisC.

Isoleucine biosynthesis, pyruvate => 2-oxobutanoate (module M00535, partly present):
1) Pyruvate => (R)-2-Methylmalate. Reaction R07399. No gene is listed for this step.
2) (R)-2-Methylmalate => 2-Methylmaleate. (R)-2-Methylmalate <=> 2-Methylmaleate + H2O (R03896, EC 4.2.1.35). Catalysed by 3-isopropylmalate/(R)-2-methylmalate dehydratase large subunit: leuC (NTHI723_00626); 3-isopropylmalate/(R)-2-methylmalate dehydratase small subunit: leuD1 (NTHI723_00625).
3) 2-Methylmaleate => D-erythro-3-Methylmalate. 2-Methylmaleate + H2O <=> D-erythro-3-Methylmalate (R03898, EC 4.2.1.35). Catalysed by 3-isopropylmalate/(R)-2-methylmalate dehydratase large subunit: leuC; 3-isopropylmalate/(R)-2-methylmalate dehydratase small subunit: leuD1.
4) D-erythro-3-Methylmalate => 2-Oxobutanoate. 2-Oxobutanoate + CO2 + NADH + H+ <=> D-erythro-3-Methylmalate + NAD+ (R00994, EC 1.1.1.85). Catalysed by 3-isopropylmalate dehydrogenase: leuB (NTHI723_00627).

Cysteine biosynthesis, methionine => cysteine (module M00609, partly present):
1) L-Methionine => S-Adenosyl-L-methionine. Orthophosphate + Diphosphate + S-Adenosyl-L-methionine <=> ATP + L-Methionine + H2O (R00177, EC 2.5.1.6). Catalysed by S-adenosylmethionine synthetase: metK (NTHI723_00473).
2) S-Adenosyl-L-methionine => S-Adenosyl-L-homocysteine. Reaction R10404. No gene is listed for this step.
3) S-Adenosyl-L-homocysteine => S-Ribosyl-L-homocysteine. S-Adenosyl-L-homocysteine + H2O <=> S-Ribosyl-L-homocysteine + Adenine (R00194, EC 3.2.2.9). Catalysed by adenosylhomocysteine nucleosidase: mtnN (NTHI723_00431).
4) S-Ribosyl-L-homocysteine => L-Homocysteine. S-Ribosyl-L-homocysteine <=> (S)-4,5-Dihydroxypentane-2,3-dione + L-Homocysteine (R01291, EC 4.4.1.21). Catalysed by S-ribosylhomocysteine lyase: luxS (NTHI723_01198).
5) L-Homocysteine => L-Cystathionine. Reaction R10305. No gene is listed for this step.
6) L-Cystathionine => L-Cysteine. Reaction R01001. No gene is listed for this step.

Formaldehyde assimilation, ribulose monophosphate pathway (module M00345, partly present):
1) D-Ribulose 5-phosphate + Formaldehyde <=> D-arabino-Hex-3-ulose 6-phosphate. Reaction R05338. No gene is listed for this step.
2) D-arabino-Hex-3-ulose 6-phosphate <=> D-Fructose 6-phosphate. Reaction R05339. No gene is listed for this step.
3) D-Fructose 6-phosphate <=> D-Fructose 1,6-bisphosphate. ATP + D-Fructose 6-phosphate <=> ADP + D-Fructose 1,6-bisphosphate (R00756, EC 2.7.1.11). Catalysed by 6-phosphofructokinase 1: pfkA (NTHI723_00632).
4) D-Fructose 1,6-bisphosphate <=> D-Glyceraldehyde 3-phosphate. D-Fructose 1,6-bisphosphate <=> Glycerone phosphate + D-Glyceraldehyde 3-phosphate (R01068, EC 4.1.2.13). Catalysed by fructose-bisphosphate aldolase, class II: fbaA (NTHI723_01170).

Further reactions:
L-Threonine => 2-Oxobutanoate. L-Threonine <=> 2-Oxobutanoate + Ammonia (R00996, EC 4.3.1.19). Catalysed by threonine dehydratase: ilvA (NTHI723_00923).
O-Phospho-L-homoserine => L-Threonine. O-Phospho-L-homoserine + H2O <=> L-Threonine + Orthophosphate (R01466, EC 4.2.3.1). Catalysed by threonine synthase: thrC (NTHI723_01625).
L-Arogenate => L-Phenylalanine. L-Arogenate <=> L-Phenylalanine + H2O + CO2 (R00691, EC 4.2.1.51). Catalysed by chorismate mutase / prephenate dehydratase: pheA.
D-Ribose 5-phosphate => 5-Phospho-alpha-D-ribose 1-diphosphate. ATP + D-Ribose 5-phosphate <=> AMP + 5-Phospho-alpha-D-ribose 1-diphosphate (R01049, EC 2.7.6.1). Catalysed by ribose-phosphate pyrophosphokinase: prs (NTHI723_00388).
L-Aspartate 4-semialdehyde => L-2,4-Diaminobutanoate. L-Glutamate + L-Aspartate 4-semialdehyde <=> 2-Oxoglutarate + L-2,4-Diaminobutanoate (R06977, EC 2.6.1.76). Catalysed by diaminobutyrate-2-oxoglutarate transaminase: dat (NTHI723_00663).
3-Methyl-2-oxobutanoic acid => alpha-Isopropylmalate. alpha-Isopropylmalate + CoA <=> Acetyl-CoA + 3-Methyl-2-oxobutanoic acid + H2O (R01213, EC 2.3.3.13). Catalysed by 2-isopropylmalate synthase: leuA (NTHI723_00628).
alpha-Isopropylmalate => (2R,3S)-3-Isopropylmalate. (2R,3S)-3-Isopropylmalate <=> alpha-Isopropylmalate (R10170, EC 4.2.1.33). Catalysed by 3-isopropylmalate/(R)-2-methylmalate dehydratase large subunit: leuC; 3-isopropylmalate/(R)-2-methylmalate dehydratase small subunit: leuD1.
(2R,3S)-3-Isopropylmalate => 4-Methyl-2-oxopentanoate. (2R,3S)-3-Isopropylmalate + NAD+ <=> 4-Methyl-2-oxopentanoate + CO2 + NADH + H+ (R10052, EC 1.1.1.85). Catalysed by 3-isopropylmalate dehydrogenase: leuB.
L-Aspartate <=> Oxaloacetate. L-Aspartate + 2-Oxoglutarate <=> Oxaloacetate + L-Glutamate (R00355, EC 2.6.1.1). Catalysed by aspartate aminotransferase: aspC.
L-Aspartate => L-Asparagine. ATP + L-Aspartate + Ammonia <=> AMP + Diphosphate + L-Asparagine (R00483, EC 6.3.1.1). Catalysed by aspartate--ammonia ligase: asnA (NTHI723_01132).
L-Glutamate => L-Glutamine. ATP + L-Glutamate + Ammonia <=> ADP + Orthophosphate + L-Glutamine (R00253, EC 6.3.1.2). Catalysed by glutamine synthetase: glnA (NTHI723_00743).
Glycine <=> L-Serine. 5,10-Methylenetetrahydrofolate + Glycine + H2O <=> Tetrahydrofolate + L-Serine (R00945, EC 2.1.2.1). Catalysed by glycine hydroxymethyltransferase: glyA (NTHI723_00726).
L-Serine => Pyruvate. L-Serine <=> Pyruvate + Ammonia (R00220, EC 4.3.1.17, 4.3.1.19). Catalysed by L-serine dehydratase: sdaA (NTHI723_01406); threonine dehydratase: ilvA.
2-Oxoglutarate <=> L-Glutamate. L-Alanine + 2-Oxoglutarate <=> Pyruvate + L-Glutamate (R00258, EC 2.6.1.2). Catalysed by alanine-synthesizing transaminase: NTHI723_01408.
(S)-1-Pyrroline-5-carboxylate => L-Proline. L-Proline + NAD+ <=> (S)-1-Pyrroline-5-carboxylate + NADH + H+ (R01248, EC 1.5.1.2). Catalysed by pyrroline-5-carboxylate reductase: proC.
O-Phospho-L-serine => L-Cysteine. O-Phospho-L-serine + Hydrogen sulfide <=> L-Cysteine + Orthophosphate (R07274, EC 2.5.1.47). Catalysed by cysteine synthase: cysK.
L-Histidinol => L-Histidine. L-Histidinol + 2 NAD+ + H2O <=> L-Histidine + 2 NADH + 2 H+ (R01158, EC 1.1.1.23). Catalysed by histidinol dehydrogenase: hisD.
L-Leucine <=> 4-Methyl-2-oxopentanoate. L-Leucine + 2-Oxoglutarate <=> 4-Methyl-2-oxopentanoate + L-Glutamate (R01090, EC 2.6.1.42). Catalysed by branched-chain amino acid aminotransferase: ilvE.

Modules complete in this genome:
Valine/isoleucine biosynthesis, pyruvate => valine / 2-oxobutanoate => isoleucine (M00019)
Serine biosynthesis, glycerate-3P => serine (M00020)
Cysteine biosynthesis, serine => cysteine (M00021)
Shikimate pathway, phosphoenolpyruvate + erythrose-4P => chorismate (M00022)
Tryptophan biosynthesis, chorismate => tryptophan (M00023)
Histidine biosynthesis, PRPP => histidine (M00026)
Glycolysis, core module involving three-carbon compounds (M00002)
PRPP biosynthesis, ribose-5P => PRPP (M00005)
Pentose phosphate pathway, non-oxidative phase, fructose-6P => ribose-5P (M00007)
Proline biosynthesis, glutamate => proline (M00015)
Methionine biosynthesis, aspartate => homoserine => methionine (M00017)
Threonine biosynthesis, aspartate => homoserine => threonine (M00018)
Isoleucine biosynthesis, threonine => 2-oxobutanoate => isoleucine (M00570)
Leucine biosynthesis, 2-oxoisovalerate => 2-oxoisocaproate (M00432)
Arginine biosynthesis, ornithine => arginine (M00844)
